ML_bin_25_pep (JianfengLiu1/Biohydrogen_GEMs_iMeta): Glutamate metabolism
Organism: an organism or community that the file does not name
7 reactions and 6 genes.
The model file names no subsystems; reactions are grouped by the subsystem or pathway that their identifiers have in BiGG, VMH, KEGG or MetaCyc, so a group may be only a fragment of its pathway.

reaction | equation | compartment | EC | gene rule | PMID
UDPACGLP: UDP N acetylglucosamine diphosphorylase | N-Acetyl-D-glucosamine 1-phosphate + H+ + UTP <=> Diphosphate + UDP-N-acetyl-D-galactosamine | cytosol | 2.7.7.23 | - | -
GLNS: Glutamine synthetase | ATP + L-Glutamate + Ammonium => ADP + L-Glutamine + H+ + Phosphate | cytosol | 6.3.1.2 | ML_bin_25_GM002364 | -
GLUN: Glutaminase | L-Glutamine + H2O => L-Glutamate + Ammonium | cytosol | 1.4.1.13, 1.4.7.1, 3.5.1.2, 3.5.1.38, 4.3.3.6, 6.3.4.2, 6.3.5.2, 6.3.5.4, 6.3.5.5 | ML_bin_25_GM000647 or ML_bin_25_GM001139 | -
GLUDxi: Glutamate dehydrogenase  NAD | L-Glutamate + H2O + NAD+ <=> 2-Oxoglutarate + H+ + NADH + Ammonium | cytosol | 1.4.1.2, 1.4.1.3, 1.4.1.4 | ML_bin_25_GM000053 | -
GLUDy: Glutamate dehydrogenase (NADP) | L-Glutamate + H2O + NADP+ <=> 2-Oxoglutarate + H+ + NADPH + Ammonium | cytosol | 1.4.1.13, 1.4.1.3, 1.4.1.4 | ML_bin_25_GM000053 | -
GLUSx: Glutamate synthase  NADH2 | 2-Oxoglutarate + L-Glutamine + H+ + NADH => 2 L-Glutamate + NAD+ | cytosol | 1.4.1.14 | ML_bin_25_GM001871 | -
GLUSy: Glutamate synthase (NADPH) | 2-Oxoglutarate + L-Glutamine + H+ + NADPH => 2 L-Glutamate + NADP+ | cytosol | 1.4.1.13 | ML_bin_25_GM001814 or ML_bin_25_GM001871 | -